AGORA2 Acinetobacter baumannii AB TG2031: Ubiquinone and other terpenoid-quinone biosynthesis
Organism: Acinetobacter baumannii AB TG2031
20 reactions and 8 genes.

- 2-Octaprenyl-3-methyl-6-methoxy-1,4-benzoquinone + NADPH + O2 -> H2O + NADP+ + 2-Octaprenyl-3-methyl-5-hydroxy-6-methoxy-1,4-benzoquinone in the cytosol. oxidoreductase (EC 1.14.13.-), encoded by 1221280.3.922_16.peg.
- S-Adenosyl-L-methionine + 2-Octaprenyl-3-methyl-5-hydroxy-6-methoxy-1,4-benzoquinone <-> S-Adenosyl-L-homocysteine + Ubiquinone-8 in the cytosol. 3-demethylubiquinone-9 3-o-methyltransferase (EC 2.1.1.64), encoded by 1221280.3.2049_11.peg or 1221280.3.2049_11.peg.
- 2-Demethylmenaquinone 8 + S-Adenosyl-L-methionine <-> S-Adenosyl-L-homocysteine + H+ + Menaquinone 8 in the cytosol. S-adenosylmethione:2-demthylmenaquinone methyltransferase (menaquinone 8), encoded by 1221280.3.2139.peg.
- chorismate -> 4-hydroxybenzoate + Pyruvate in the cytosol. Chorismate pyruvate lyase (EC 4.1.3.40), encoded by 1221280.3.2421_1.peg.
- 4-hydroxybenzoate + all-trans-Octaprenyl diphosphate -> 3-Octaprenyl-4-hydroxybenzoate + Diphosphate in the cytosol. Hydroxybenzoate octaprenyltransferase (EC 2.5.1.39), encoded by 1221280.3.2422_4.peg.
- 3-Octaprenyl-4-hydroxybenzoate + H+ -> 2-Octaprenylphenol + CO2 in the cytosol. Octaprenyl-hydroxybenzoate decarboxylase (EC 4.1.1.-), encoded by 1221280.3.2142_7.peg.
- 2-Octaprenylphenol + 2 ATP + 3 H2O + NAD+ -> 2-Octaprenyl-6-hydroxyphenol + 2 ADP + 3 H+ + NADH + 2 phosphate in the cytosol. 2-Octaprenylphenol hydroxylase (anaerobic), no gene assigned.
- 2-Octaprenyl-6-hydroxyphenol + S-Adenosyl-L-methionine -> 2-Octaprenyl-6-methoxyphenol + S-Adenosyl-L-homocysteine + H+ in the cytosol. 2-octaprenyl-6-hydroxyphenol methylase (EC 2.1.1.222, 2.1.1.64), encoded by 1221280.3.2049_11.peg or 1221280.3.2049_11.peg.
- 2-Octaprenyl-6-methoxyphenol + O2 -> 2-Octaprenyl-6-methoxy-1,4-benzoquinone + H2O in the cytosol. 2-octaprenyl-6-methoxyphenol hydroxylase (EC 1.14.13.-), encoded by 1221280.3.921.peg.
- 2-Octaprenyl-6-methoxyphenol + 2 ATP + 3 H2O + NAD+ -> 2-Octaprenyl-6-methoxy-1,4-benzoquinol + 2 ADP + 3 H+ + NADH + 2 phosphate in the cytosol. 2-octaprenyl-6-methoxyphenol hydroxylase (anaerobic) (EC 1.14.13.-), no gene assigned.
- 2-Octaprenyl-6-methoxy-1,4-benzoquinol + S-Adenosyl-L-methionine -> 2-Octaprenyl-3-methyl-6-methoxy- 1,4-benzoquinol + S-Adenosyl-L-homocysteine + H+ in the cytosol. 2-Octaprenyl-6-methoxy-benzoquinol methylase (EC 2.1.1.201), no gene assigned.
- 2-Octaprenyl-3-methyl-6-methoxy- 1,4-benzoquinol + 2 ATP + 3 H2O + NAD+ -> 2-Octaprenyl-3-methyl-5-hydroxy-6-methoxy-1,4-benzoquinol + 2 ADP + 3 H+ + NADH + 2 phosphate in the cytosol. 2-Octaprenyl-3-methyl-6-methoxy-1,4-benzoquinol hydroxylase (anaerobic) (EC 1.14.13.-), no gene assigned.
- 2-Octaprenyl-3-methyl-5-hydroxy-6-methoxy-1,4-benzoquinol + S-Adenosyl-L-methionine -> S-Adenosyl-L-homocysteine + H+ + Ubiquinol-8 in the cytosol. 3-Dimethylubiquinonol 3-methyltransferase (EC 2.1.1.64), no gene assigned.
- 2-Oxoglutarate + H+ + Isochorismate <-> 2-Succinyl-6-hydroxy-2,4-cyclohexadiene-1-carboxylate + CO2 + Pyruvate in the cytosol. 2 succinyl 6 hydroxy 2 4 cyclohexadiene 1 carboxylate synthase (EC 4.2.99.20, 2.2.1.9), no gene assigned.
- 2-Succinyl-6-hydroxy-2,4-cyclohexadiene-1-carboxylate -> H2O + o-Succinylbenzoate in the cytosol. O-succinylbenzoate-CoA synthase (EC 4.2.1.-), no gene assigned.
- ATP + CoA + o-Succinylbenzoate -> AMP + Diphosphate + O-Succinylbenzoyl-CoA in the cytosol. o-succinylbenzoate-CoA ligase (EC 6.2.1.26), no gene assigned.
- O-Succinylbenzoyl-CoA -> CoA + 1,4-Dihydroxy-2-naphthoate in the cytosol. naphthoate synthase (EC 4.1.3.36), no gene assigned.
- 1,4-Dihydroxy-2-naphthoate + H+ + all-trans-Octaprenyl diphosphate -> 2-Demethylmenaquinol 8 + CO2 + Diphosphate in the cytosol. 1,4-dihydroxy-2-naphthoate octaprenyltransferase (EC 2.5.1.74), no gene assigned.
- 2-Demethylmenaquinol 8 + S-Adenosyl-L-methionine -> S-Adenosyl-L-homocysteine + H+ + Menaquinol 8 in the cytosol. S-adenosylmethione:2-demthylmenaquinole methyltransferase (menaquinone 8) (EC 2.1.1.163), no gene assigned.
- chorismate <-> Isochorismate in the cytosol. isochorismate synthase (EC 5.4.99.6), encoded by B777_RS0112105.